Path2Models BMID000000142443: Biosynthesis of ansamycins
Organism: Francisella tularensis subsp. tularensis (strain NE061598)
1 reaction and 1 gene.
The model assigns no subsystems; reactions are grouped by the KEGG pathway of their KEGG reaction, so a group may be only a fragment of its pathway. Arrows are two-way because the pipeline did not curate directions.

1. sedoheptulose-7-phosphate:D-glyceraldehyde-3-phosphate glycolaldehydetransferase (MNXR60191_i), EC 2.2.1.-, 2.2.1.1
   sedoheptulose 7-phosphate(2-) + 1-deoxy-1-imino-D-erythrose 4-phosphate <=> 3-amino-3-deoxy-D-fructose 6-phosphate + D-ribose 5-phosphate  (intracellular)
   Genes: NE061598_07595
   KEGG R06590